Dioxin degradation in Fervidobacterium nodosum (strain ATCC 35602 / DSM 5306 / Rt17-B1)
Subsystem of Path2Models BMID000000141605, a genome-scale metabolic model of Fervidobacterium nodosum (strain ATCC 35602 / DSM 5306 / Rt17-B1). It holds 1 reaction.
The model assigns no subsystems; reactions are grouped by the KEGG pathway of their KEGG reaction, so a group may be only a fragment of its pathway. Arrows are two-way because the pipeline did not curate directions.

1. acetaldehyde:NAD+ oxidoreductase (CoA-acetylating) (MNXR353_i), EC 1.2.1.10
   H(+) + NADH(2-) + acetyl-CoA(4-) <-> CoA + acetaldehyde + NAD(+)  (intracellular)